MJR8396C (wtscott31/megasphaera-mjr8396c-gem): methylglyoxal degradation III
Organism: an organism or community that the file does not name
27 reactions and 8 genes.

1. Glycerol:NAD+ oxidoreductase (rxn00763_c0), EC 1.1.1.21
   NAD + Glycerol <-> H+ + NADH + D-Glyceraldehyde  (cytosol)
   Genes: KQ958145_1_23 or KQ958145_1_24 or KQ958172_1_21 or KQ958206_1_190 or KQ958211_1_16

2. Glycerol:NADP+ oxidoreductase (rxn00765_c0), EC 1.1.1.21
   NADP + Glycerol <-> H+ + NADPH + D-Glyceraldehyde  (cytosol)
   Genes: KQ958145_1_23 or KQ958145_1_24 or KQ958156_1_23 or KQ958172_1_21 or KQ958202_1_28 or KQ958203_1_45 or KQ958206_1_190 or KQ958211_1_16

3. Xylitol:NADP+ oxidoreductase (rxn01043_c0), EC 1.1.1.21
   NADP + Xylitol <-> H+ + NADPH + Xylose  (cytosol)
   Genes: KQ958145_1_23 or KQ958145_1_24 or KQ958156_1_23 or KQ958172_1_21 or KQ958202_1_28 or KQ958203_1_45 or KQ958211_1_16

4. L-Arabitol:NAD+ 1-oxidoreductase (rxn01290_c0), EC 1.1.1.21
   NAD + L-Lyxitol <-> H+ + NADH + L-Arabinose  (cytosol)
   Genes: KQ958145_1_23 or KQ958145_1_24 or KQ958156_1_23 or KQ958172_1_21 or KQ958202_1_28 or KQ958203_1_45 or KQ958211_1_16

5. L-Arabitol:NADP+ 1-oxidoreductase (rxn01291_c0), EC 1.1.1.21
   NADP + L-Lyxitol <-> H+ + NADPH + L-Arabinose  (cytosol)
   Genes: KQ958145_1_23 or KQ958145_1_24 or KQ958156_1_23 or KQ958172_1_21 or KQ958202_1_28 or KQ958203_1_45 or KQ958211_1_16

6. D-Glucitol:NADP+ 1-oxidoreductase (rxn01310_c0), EC 1.1.1.21
   NADP + Sorbitol <-> H+ + D-Glucose + NADPH  (cytosol)
   Genes: KQ958145_1_23 or KQ958145_1_24 or KQ958156_1_23 or KQ958172_1_21 or KQ958202_1_28 or KQ958203_1_45 or KQ958211_1_16

7. Propane-1,2-diol:NAD+ 1-oxidoreductase (rxn01879_c0), EC 1.1.1.21
   NADP + 1,2-Propanediol <-> H+ + NADPH + Lactaldehyde  (cytosol)
   Genes: KQ958145_1_23 or KQ958145_1_24 or KQ958156_1_23 or KQ958172_1_21 or KQ958202_1_28 or KQ958203_1_45 or KQ958211_1_16

8. Lactaldehyde:NAD+ 1-oxidoreductase (rxn01835_c0), EC 1.1.1.21
   NAD + Lactaldehyde <-> H+ + 2-Oxopropanal + NADH  (cytosol)
   Genes: KQ958145_1_23 or KQ958145_1_24 or KQ958156_1_23 or KQ958172_1_21 or KQ958202_1_28 or KQ958203_1_45 or KQ958211_1_16

9. (R)-Lactaldehyde:NAD+ oxidoreductase (rxn01831_c0), EC 1.1.1.21
   NAD + D-Lactaldehyde <-> H+ + 2-Oxopropanal + NADH  (cytosol)
   Genes: KQ958145_1_23 or KQ958145_1_24 or KQ958156_1_23 or KQ958172_1_21 or KQ958202_1_28 or KQ958203_1_45 or KQ958211_1_16

10. aldose reductase (methylglyoxal) (rxn01832_c0), EC 1.1.1.21
   H+ + NADPH + 2-Oxopropanal <-> NADP + Acetol  (cytosol)
   Genes: KQ958145_1_23 or KQ958145_1_24 or KQ958156_1_23 or KQ958172_1_21 or KQ958202_1_28 or KQ958203_1_45 or KQ958211_1_16

11. Lactaldehyde:NAD+ 1-oxidoreductase (rxn15341_c0), EC 1.1.1.21
   NAD + L-Lactaldehyde <-> H+ + 2-Oxopropanal + NADH  (cytosol)
   Genes: KQ958145_1_23 or KQ958145_1_24 or KQ958156_1_23 or KQ958172_1_21 or KQ958202_1_28 or KQ958203_1_45 or KQ958211_1_16

12. Alditol:NAD+ 1-oxidoreductase (rxn06252_c0), EC 1.1.1.21
   NAD + Alditol <-> H+ + NADH + Aldose  (cytosol)
   Genes: KQ958145_1_23 or KQ958145_1_24 or KQ958156_1_23 or KQ958172_1_21 or KQ958202_1_28 or KQ958203_1_45 or KQ958211_1_16

13. Alditol:NADP+ 1-oxidoreductase (rxn06253_c0), EC 1.1.1.21
   NADP + Alditol <-> H+ + NADPH + Aldose  (cytosol)
   Genes: KQ958145_1_23 or KQ958145_1_24 or KQ958156_1_23 or KQ958172_1_21 or KQ958202_1_28 or KQ958203_1_45 or KQ958211_1_16

14. galactitol:NAD+ 1-oxidoreductase (rxn11551_c0), EC 1.1.1.21
   H+ + NADH + Galactose <-> NAD + Dulcose  (cytosol)
   Genes: KQ958145_1_23 or KQ958145_1_24 or KQ958156_1_23 or KQ958172_1_21 or KQ958202_1_28 or KQ958203_1_45 or KQ958211_1_16

15. galactitol:NADP+ 1-oxidoreductase (rxn11552_c0), EC 1.1.1.21
   H+ + NADPH + Galactose <-> NADP + Dulcose  (cytosol)
   Genes: KQ958145_1_23 or KQ958145_1_24 or KQ958156_1_23 or KQ958172_1_21 or KQ958202_1_28 or KQ958203_1_45 or KQ958211_1_16

16. galactitol:NAD+ 1-oxidoreductase (rxn15122_c0), EC 1.1.1.21
   H+ + NADH + beta D-Galactose <-> NAD + Dulcose  (cytosol)
   Genes: KQ958145_1_23 or KQ958145_1_24 or KQ958156_1_23 or KQ958172_1_21 or KQ958202_1_28 or KQ958203_1_45 or KQ958211_1_16

17. galactitol:NAD+ 1-oxidoreductase (rxn15123_c0), EC 1.1.1.21
   H+ + NADH + alpha-D-Galactose <-> NAD + Dulcose  (cytosol)
   Genes: KQ958145_1_23 or KQ958145_1_24 or KQ958156_1_23 or KQ958172_1_21 or KQ958202_1_28 or KQ958203_1_45 or KQ958211_1_16

18. galactitol:NADP+ 1-oxidoreductase (rxn15126_c0), EC 1.1.1.21
   H+ + NADPH + beta D-Galactose <-> NADP + Dulcose  (cytosol)
   Genes: KQ958145_1_23 or KQ958145_1_24 or KQ958156_1_23 or KQ958172_1_21 or KQ958202_1_28 or KQ958203_1_45 or KQ958211_1_16

19. galactitol:NADP+ 1-oxidoreductase (rxn15127_c0), EC 1.1.1.21
   H+ + NADPH + alpha-D-Galactose <-> NADP + Dulcose  (cytosol)
   Genes: KQ958145_1_23 or KQ958145_1_24 or KQ958156_1_23 or KQ958172_1_21 or KQ958202_1_28 or KQ958203_1_45 or KQ958211_1_16

20. xylitol:NADP+ oxidoreductase (rxn15189_c0), EC 1.1.1.21
   NADP + Xylitol <-> H+ + NADPH + alpha-D-Xylose  (cytosol)
   Genes: KQ958145_1_23 or KQ958145_1_24 or KQ958156_1_23 or KQ958172_1_21 or KQ958202_1_28 or KQ958203_1_45 or KQ958211_1_16

21. xylitol:NADP+ oxidoreductase (rxn15190_c0), EC 1.1.1.21
   NADP + Xylitol <-> H+ + NADPH + beta-D-Xylose  (cytosol)
   Genes: KQ958145_1_23 or KQ958145_1_24 or KQ958156_1_23 or KQ958172_1_21 or KQ958202_1_28 or KQ958203_1_45 or KQ958211_1_16

22. L-Arabitol:NAD+ 1-oxidoreductase (rxn15238_c0), EC 1.1.1.21
   NAD + L-Lyxitol <-> H+ + NADH + beta-L-Arabinose  (cytosol)
   Genes: KQ958145_1_23 or KQ958145_1_24 or KQ958156_1_23 or KQ958172_1_21 or KQ958202_1_28 or KQ958203_1_45 or KQ958211_1_16

23. L-Arabitol:NADP+ 1-oxidoreductase (rxn15240_c0), EC 1.1.1.21
   NADP + L-Lyxitol <-> H+ + NADPH + beta-L-Arabinose  (cytosol)
   Genes: KQ958145_1_23 or KQ958145_1_24 or KQ958156_1_23 or KQ958172_1_21 or KQ958202_1_28 or KQ958203_1_45 or KQ958211_1_16

24. L-Arabitol:NAD+ 1-oxidoreductase (rxn15239_c0), EC 1.1.1.21
   NAD + L-Lyxitol <-> H+ + NADH + alpha-L-Arabinose  (cytosol)
   Genes: KQ958145_1_23 or KQ958145_1_24 or KQ958156_1_23 or KQ958172_1_21 or KQ958202_1_28 or KQ958203_1_45 or KQ958211_1_16

25. L-Arabitol:NADP+ 1-oxidoreductase (rxn15241_c0), EC 1.1.1.21
   NADP + L-Lyxitol <-> H+ + NADPH + alpha-L-Arabinose  (cytosol)
   Genes: KQ958145_1_23 or KQ958145_1_24 or KQ958156_1_23 or KQ958172_1_21 or KQ958202_1_28 or KQ958203_1_45 or KQ958211_1_16

26. Propane-1,2-diol:NAD+ 1-oxidoreductase (rxn15345_c0), EC 1.1.1.21
   NADP + (2S)-propane-1,2-diol <-> H+ + NADPH + L-Lactaldehyde  (cytosol)
   Genes: KQ958145_1_23 or KQ958145_1_24 or KQ958156_1_23 or KQ958172_1_21 or KQ958202_1_28 or KQ958203_1_45 or KQ958211_1_16

27. Propane-1,2-diol:NAD+ 1-oxidoreductase (rxn15346_c0), EC 1.1.1.21
   NADP + (R)-1,2-Propanediol <-> H+ + NADPH + D-Lactaldehyde  (cytosol)
   Genes: KQ958145_1_23 or KQ958145_1_24 or KQ958156_1_23 or KQ958172_1_21 or KQ958202_1_28 or KQ958203_1_45 or KQ958211_1_16

Genes: KQ958145_1_23, KQ958145_1_24, KQ958172_1_21, KQ958206_1_190, KQ958211_1_16, KQ958156_1_23, KQ958202_1_28, KQ958203_1_45